One subsystem of AGORA 1.03 Methyloversatilis universalis Fam50001, a genome-scale metabolic model of Methyloversatilis universalis Fam50001: 6 reactions and 4 genes.

reaction | equation | compartment | EC | gene rule | PMID
Propanoate:CoA ligase (AMP-forming) irreversible | ATP + H+ + propionate → Propinol adenylate + Diphosphate | cytosol | - | g.216519.CDS.1739 | -
Propinol Adenylate:Coa Ligase (AMP-Forming) Ec:6.2.1.17 Ec:6.2.1.1 | Propinol adenylate + CoA ⇌ AMP + H+ + Propanoyl-CoA | cytosol | - | g.216519.CDS.1739 | -
D-Glyceraldehyde:NAD+ Oxidoreductase Ec:1.2.1.3 | D-Glyceraldehyde + H2O + NAD+ ⇌ D-glycerate + 2 H+ + NADH | cytosol | - | g.216519.CDS.1883 | -
ATP:(R)-Glycerate 3-Phosphotransferase Ec:2.7.1.31 | ATP + D-glycerate → 3-Phospho-D-glycerate + ADP + H+ | cytosol | - | g.216519.CDS.2204 | -
Isocitrate:NADP+ Oxidoreductase (Decarboxylating) Ec:1.1.1.42 | Isocitrate + NADP+ ⇌ oxalatosuccinate(3-) + H+ + NADPH | cytosol | 1.1.1.42 | g.216519.CDS.800 | -
Oxalosuccinate:NADP+ Oxidoreductase (Decarboxylating) Ec:1.1.1.42 | oxalatosuccinate(3-) + H+ → 2-Oxoglutarate + CO2 | cytosol | 1.1.1.42 | g.216519.CDS.800 | -

Subsystem: Unassigned